Nitrogen metabolism - Mycobacterium tuberculosis Erdman = ATCC 35801
KEGG pathway mtn00910
Organism: Mycobacterium tuberculosis Erdman = ATCC 35801 (Prokaryotes > Bacteria > Actinomycetota > Mycobacterium)
Projected from a reference pathway through KEGG orthologs, so not all of it need apply to this organism.
Class: Metabolism > Energy metabolism

The biological process of the nitrogen cycle is a complex interplay among different microorganisms catalyzing different reactions, where nitrogen is found in various oxidation states ranging from +5 in nitrate to -3 in ammonia. The core nitrogen cycle involves four reduction pathways and two oxidation pathways. Nitrogen fixation is the process of reducing atmospheric molecular nitrogen to ammonia, a biologically useful reduced form incorporated into amino acids and other vital compounds. The ability of fixing atmospheric nitrogen by the nitrogenase enzyme complex is present in restricted prokaryotes (diazotrophs). The other reduction pathways are assimilatory nitrate reduction and dissimilatory nitrate reduction both for conversion to ammonia, and denitrification. Denitrification is a respiration in which nitrate or nitrite is reduced as a terminal electron acceptor under low oxygen or anoxic conditions, producing gaseous nitrogen compounds (N2, NO and N2O) to the atmosphere. The two oxidation pathways are nitrification and anaerobic ammonium oxidation (anammox). Nitrification is the oxidation of ammonia (NH3) with oxygen into nitrite followed by the oxidation of nitrite into nitrate. The first step is performed by ammonia-oxidizing microorganisms (e.g., Nitrosomonas and Nitrosococcus) and the second step by nitrite-oxidizing microorganisms (e.g., Nitrobacter). Anammox is a biochemical process of oxidizing ammonium (NH4+) into dinitrogen gas (N2) using nitrite as an electron acceptor. It occurs in the anammoxosome, a membrane bound compartment inside the cytoplasm, of anammox bacteria (e.g., Planctomycetes).

Dissimilatory nitrate reduction, nitrate => ammonia (module M00530, complete in this genome)
1. Nitrate => Nitrite. Nitrite + Acceptor + H2O <=> Nitrate + Reduced acceptor (R00798, EC 1.7.99.-). Catalysed by nitrate reductase / nitrite oxidoreductase, alpha subunit: narG (ERDMAN_1304), narX (ERDMAN_1911); nitrate reductase / nitrite oxidoreductase, beta subunit: narH (ERDMAN_1305); nitrate reductase gamma subunit: narI (ERDMAN_1307). Alternatively: Nitrate + Hydroquinone <=> Nitrite + Quinone + H2O (R09497, EC 1.7.5.1). Catalysed by nitrate reductase / nitrite oxidoreductase, alpha subunit: narG, narX; nitrate reductase / nitrite oxidoreductase, beta subunit: narH; nitrate reductase gamma subunit: narI.
2. Nitrite => Ammonia. Ammonia + 3 NAD+ + 2 H2O <=> Nitrite + 3 NADH + 3 H+ (R00787, EC 1.7.1.15). Catalysed by nitrite reductase (NADH) large subunit: nirB (ERDMAN_0281); nitrite reductase (NADH) small subunit: nirD (ERDMAN_0282).

Further reactions
- Ammonia => L-Glutamine. ATP + L-Glutamate + Ammonia <=> ADP + Orthophosphate + L-Glutamine (R00253, EC 6.3.1.2). Catalysed by glutamine synthetase: glnA3 (ERDMAN_2070), glnA4 (ERDMAN_3137), glnA1 (ERDMAN_2439), glnA2 (ERDMAN_2441).
- L-Glutamate <=> Ammonia. L-Glutamate + NAD+ + H2O <=> 2-Oxoglutarate + Ammonia + NADH + H+ (R00243, EC 1.4.1.2). Catalysed by glutamate dehydrogenase: gdh (ERDMAN_2724).
- L-Glutamate <=> Ammonia. L-Glutamate + NADP+ + H2O <=> 2-Oxoglutarate + Ammonia + NADPH + H+ (R00248, EC 1.4.1.13). Catalysed by glutamate synthase (NADPH) large chain: gltB (ERDMAN_4233); glutamate synthase (NADPH) small chain: gltD (ERDMAN_4232).
- L-Glutamine => L-Glutamate. 2 L-Glutamate + NADP+ <=> L-Glutamine + 2-Oxoglutarate + NADPH + H+ (R00114, EC 1.4.1.13). Catalysed by glutamate synthase (NADPH) large chain: gltB; glutamate synthase (NADPH) small chain: gltD.
- CO2 => HCO3-. HCO3- + H+ <=> CO2 + H2O (R10092, EC 4.2.1.1). Catalysed by carbonic anhydrase: ERDMAN_1434, ERDMAN_3936, ERDMAN_3589.
- 2-Nitropropane => Nitrite. Ethylnitronate + Oxygen + Reduced FMN <=> Acetaldehyde + Nitrite + FMN + H2O (R00025, EC 1.13.12.16). Catalysed by nitronate monooxygenase: ERDMAN_0027, ERDMAN_3047.

Other genes on the map
- narK1 (ERDMAN_2552): nitrite extrusion protein 1 [K02575]
- narK3 (ERDMAN_0289): integral membrane nitrite extrusion protein [K02575]
- narU (ERDMAN_0295): integral membrane nitrite extrusion protein [K02575]
- narK2 (ERDMAN_1912): nitrate/nitrite transporter [K02575]

Modules complete in this genome
- Dissimilatory nitrate reduction, nitrate => ammonia (M00530)
